De Novo Triacylglycerol Biosynthesis TG(10:0/i-18:0/i-16:0) (PW141461)

Organism: Mus musculus
Category: Metabolic
Propagated by homology from PW033156

Summary:
A triglyceride (TG, triacylglycerol, TAG, or triacylglyceride) is an ester derived from glycerol and three fatty acids. Triglycerides are the main constituents of body fat in humans and other animals, as well as vegetable fat. They are also present in the blood to enable the bidirectional transference of adipose fat and blood glucose from the liver, and are a major component of human skin oils. (Wikipedia) De novo biosynthesis of triglycerides is also known as the phosphatidic acid pathway, and it is mainly associated with the liver and adipose tissue. All membrane-localized enzymes are coloured dark green in the image. First, dihydroxyacetone phosphate (or glycerone phosphate) from glycolysis is used by the cytosolic enzyme glycerol-3-phosphate dehydrogenase [NAD(+)] to synthesize sn-glycerol 3-phosphate. Second, the mitochondrial outer membrane enzyme glycerol-3-phosphate acyltransferase esterifies an acyl-group to the sn-1 position of sn-glycerol 3-phosphate to form 1-acyl-sn-glycerol 3-phosphate (lysophosphatidic acid or LPA). The next three steps are localized to the endoplasmic reticulum membrane. The enzyme 1-acyl-sn-glycerol-3-phosphate acyltransferase converts LPA into phosphatidic acid (1,2-diacyl-sn-glycerol 3-phosphate) by esterifying an acyl-group to the sn-2 position of the glycerol backbone. Next, magnesium-dependent phosphatidate phosphatase catalyzes the conversion of phosphatidic acid into diacylglycerol. Last, the enzyme diacylglycerol O-acyltransferase synthesizes triacylglycerol from diacylglycerol and a fatty acyl-CoA.

Reactions among these elements:
1. Dihydroxyacetone phosphate + NADH => Glycerol 3-phosphate + NAD; catalysed by Glycerol-3-phosphate dehydrogenase [NAD(+)], cytoplasmic (Gpd1)
2. Decanoyl-CoA + Glycerol 3-phosphate => Coenzyme A + LysoPA(10:0/0:0); catalysed by Glycerol-3-phosphate acyltransferase (Gpam), glycerol-3-phosphate acyltransferase
3. LysoPA(10:0/0:0) + Isooctadecanoyl-CoA => Coenzyme A + PA(10:0/i-18:0); catalysed by 1-Acyl-sn-glycerol-3-phosphate acyltransferase (Agpat2)
4. PA(10:0/i-18:0) + Water => DG(10:0/i-18:0/0:0) + Phosphate; catalysed by Phosphatidate phosphatase (Lpin1)
5. DG(10:0/i-18:0/0:0) + Isohexadecanoyl-CoA => TG(10:0/i-18:0/i-16:0) + Coenzyme A; catalysed by Diacylglycerol O-acyltransferase

Proteins:
Glycerol-3-phosphate dehydrogenase [NAD(+)], cytoplasmic (Gpd1, P13707); Glycerol-3-phosphate dehydrogenase [NAD(+)], cytoplasmic (Gpd1, Q5DTS5); Glycerol-3-phosphate acyltransferase; 1-acyl-sn-glycerol-3-phosphate acyltransferase

Genes in the diagram:
Gpam, Agpat1, Lpin1, Dgat1

Metabolites:
Coenzyme A; Decanoyl-CoA; DG(10:0/i-18:0/0:0); Dihydroxyacetone phosphate; Glycerol 3-phosphate; Hydrogen Ion; Isohexadecanoyl-CoA; Isooctadecanoyl-CoA; LysoPA(10:0/0:0); NAD; NADH; PA(10:0/i-18:0); Phosphate; TG(10:0/i-18:0/i-16:0); Water